Reactions with no subsystem in Alistipes sp cv1 ERR1022444
Subsystem of AGORA2 Alistipes sp cv1 ERR1022444, a genome-scale metabolic model of Alistipes sp cv1 ERR1022444, version 2.01. It holds 12 reactions and 4 genes.

reaction | equation | compartment | EC | gene rule | PMID
ATPS4rpp: ATP synthase (four protons for one ATP), periplasmatic | ADP [cytosol] + 4 proton [periplasm] + hydrogenphosphate [cytosol] ⇌ ATP [cytosol] + Water [cytosol] + 3 proton [cytosol] | several | 3.6.3.14 | - | -
CYTBDpp: cytochrome oxidase bd (ubiquinol-8: 2 protons), periplasmatic | 2 proton [cytosol] + 0.5 O2 [cytosol] + Ubiquinol-8 [cytosol] → Water [cytosol] + 2 proton [periplasm] + Ubiquinone-8 [cytosol] | several | - | - | -
HYD1pp: hydrogenase (ubiquinone-8: 2 protons), periplasmatic | Hydrogen [cytosol] + 2 proton [cytosol] + Ubiquinone-8 [cytosol] → 2 proton [periplasm] + Ubiquinol-8 [cytosol] | several | - | - | -
NADH5: NADH dehydrogenase (ubiquinone-8 ) | proton + Nicotinamide adenine dinucleotide - reduced + Ubiquinone-8 → Nicotinamide adenine dinucleotide + Ubiquinol-8 | cytosol | 1.6.5.3 | Alistipes_sp_cv1_ERR1022444.RAST.CDS.5888 or Alistipes_sp_cv1_ERR1022444.RAST.CDS.6352 | -
NADH6pp: NADH dehydrogenase (ubiquinone-8 & 3.5 protons), periplasmatic | 4.5 proton [cytosol] + Nicotinamide adenine dinucleotide - reduced [cytosol] + Ubiquinone-8 [cytosol] → 3.5 proton [periplasm] + Nicotinamide adenine dinucleotide [cytosol] + Ubiquinol-8 [cytosol] | several | - | - | -
NADH9: NADH dehydrogenase (demethylmenaquinone-8 & 0 protons) | 2-Demethylmenaquinone 8 + proton + Nicotinamide adenine dinucleotide - reduced → 2-Demethylmenaquinol 8 + Nicotinamide adenine dinucleotide | cytosol | 1.6.5.3 | Alistipes_sp_cv1_ERR1022444.RAST.CDS.5888 or Alistipes_sp_cv1_ERR1022444.RAST.CDS.6352 | -
NO3R1pp: Nitrate reductase (Ubiquinol-8), periplasmatic | 2 proton [cytosol] + Nitrate [cytosol] + Ubiquinol-8 [cytosol] → Water [cytosol] + 2 proton [periplasm] + Nitrite [cytosol] + Ubiquinone-8 [cytosol] | several | - | - | -
PPK2: polyphosphate kinase | ATP + Diphosphate → ADP + triphosphate(5-) | cytosol | - | Alistipes_sp_cv1_ERR1022444.RAST.CDS.6063 or Alistipes_sp_cv1_ERR1022444.RAST.CDS.5215 | -
PPKr: polyphosphate kinase | ATP + hydrogenphosphate ⇌ ADP + Diphosphate | cytosol | - | Alistipes_sp_cv1_ERR1022444.RAST.CDS.6063 or Alistipes_sp_cv1_ERR1022444.RAST.CDS.5215 | -
CYTBD2pp: cytochrome oxidase bd (menaquinol-8: 2 protons), periplasmatic | 2 proton [cytosol] + Menaquinol 8 [cytosol] + 0.5 O2 [cytosol] → Water [cytosol] + 2 proton [periplasm] + Menaquinone 8 [cytosol] | several | - | - | -
NADH10: NADH dehydrogenase (menaquinone-8 & 0 protons) | proton + Menaquinone 8 + Nicotinamide adenine dinucleotide - reduced → Menaquinol 8 + Nicotinamide adenine dinucleotide | cytosol | 1.6.5.3 | Alistipes_sp_cv1_ERR1022444.RAST.CDS.5888 or Alistipes_sp_cv1_ERR1022444.RAST.CDS.6352 | -
bio1 | 0.0071953 10-Formyltetrahydrofolate + 0.0071953 2-Demethylmenaquinone 8 + 0.0071953 5-Methyltetrahydrofolate + 0.0071953 acyl carrier protein + 0.0030956 Peptidoglycan polymer (n subunits) + 0.0071953 Adenosylcobalamin + 0.26756 L-alanine + 0.0071953 S-Adenosyl-L-methionine + 0.1934 L-arginine + 0.14833 L-asparagine + 0.14833 L-aspartate + 41.2914 ATP + 0.0071953 Biotin + 0.0071953 calcium(2+) + 0.0071953 Chloride + 0.025117 cardiolipin (tetraoctadecanoyl, n-C18:0) + 0.0071953 Coenzyme A + 0.0071953 Co2+ + 0.025039 core oligosaccharide lipid A + 0.026124 CTP + 0.0071953 Cu2+ + 0.056954 L-cysteine + 0.012141 dATP + 0.014731 dCTP + 0.014731 dGTP + DNA replication + 0.02504 dTDP-L-rhamnose + 0.012141 dTTP + 0.0071953 Flavin adenine dinucleotide oxidized + 0.0071953 Fe2+ + 0.0071953 Fe3+ + 0.0071953 FMN + 0.261 L-glutamine + 0.261 L-glutamate + 0.40933 Glycine + 0.0071953 Reduced glutathione + 0.042403 GTP + 41.257 proton + 0.081948 L-histidine + 0.27043 L-isoleucine + 0.0071953 potassium + 0.02504 KDO(2)-lipid IV(A) with laurate + 0.34746 L-leucine + 0.3237 L-lysine + 0.1135 L-methionine + 0.0071953 magnesium + 0.0071953 Mn2+ + 0.0071953 Menaquinone 8 + 0.0071953 Nicotinamide adenine dinucleotide + 0.0071953 Nicotinamide adenine dinucleotide phosphate + 0.025117 phosphatidylethanolamine (dioctadecanoyl, n-C18:0) + 0.025117 Phosphatidylglycerol (dioctadecanoyl, n-C18:0) + 0.17619 L-phenylalanine + 0.0071953 Protoheme + 0.16103 L-proline + Protein biosynthesis + 0.0071953 Putrescine + 0.0071953 Pyridoxal 5-phosphate + 0.0071953 Ubiquinone-8 + 0.0071953 Riboflavin + RNA transcription + 0.21675 L-serine + 0.0071953 Siroheme + 0.0071953 sulfate + 0.0071953 Spermidine + 0.0071953 5,6,7,8-Tetrahydrofolate + 0.0071953 Thiamine diphosphate + 0.18684 L-threonine + 0.054496 L-tryptophan + 0.11104 L-tyrosine + 0.0071953 UDP-N-acetyl-alpha-D-glucosamine(2-) + 0.0030956 Undecaprenyl diphosphate + 0.028225 UTP + 0.30772 L-valine + 0.0071953 Zinc → 0.012382 Peptidoglycan polymer (n-1 subunits) + 41.257 ADP + 0.0071953 apoprotein + Produced biomass + 0.0071953 Cobinamide + 0.0071953 5,6-Dimethylbenzimidazole + 45.354 Water + 41.2498 hydrogenphosphate + 0.18489 Diphosphate | cytosol | - | - | -